Tyrosine, Tryptophan, and Phenylalanine Metabolism in an organism or community that the file does not name
Subsystem of CNA_stoichiometric_model (klamt-lab/straindesign), a genome-scale metabolic model of an organism or community that the file does not name. It holds 18 reactions and 22 genes.
The model file names no subsystems; reactions are grouped by the subsystem or pathway that their identifiers have in BiGG, VMH, KEGG or MetaCyc, so a group may be only a fragment of its pathway.

reaction | equation | compartment | EC | gene rule | PMID
DDPA: 3-deoxy-D-arabino-heptulosonate 7-phosphate synthetase | D-Erythrose_4-phosphate + H2O + Phosphoenolpyruvate → 2-Dehydro-3-deoxy-D-arabino-heptonate_7-phosphate + Phosphate | cytosol | 2.5.1.54 | aroH or aroG or aroF | -
DHQS: 3-dehydroquinate synthase | 2-Dehydro-3-deoxy-D-arabino-heptonate_7-phosphate → 3-Dehydroquinate + Phosphate | cytosol | 4.2.3.4 | aroB | -
DHQTi: 3-dehydroquinate dehydratase, irreversible | 3-Dehydroquinate → 3-Dehydroshikimate + H2O | cytosol | 4.2.1.10 | aroD | -
SHK3Dr: Shikimate dehydrogenase | 3-Dehydroshikimate + H+ + NADPH ⇌ NADP+ + Shikimate | cytosol | 1.1.1.25, 1.1.1.282 | aroE or ydiB | -
SHKK: Shikimate kinase | ATP + Shikimate → ADP + H+ + Shikimate_5-phosphate | cytosol | 2.7.1.71 | aroL or aroK | -
PSCVT: 3-phosphoshikimate 1-carboxyvinyltransferase | Phosphoenolpyruvate + Shikimate_5-phosphate ⇌ 5-O-(1-Carboxyvinyl)-3-phosphoshikimate + Phosphate | cytosol | 2.5.1.19 | aroA | -
CHORS: Chorismate synthase | 5-O-(1-Carboxyvinyl)-3-phosphoshikimate → Chorismate + Phosphate | cytosol | 4.2.3.5 | aroC | -
ANS: Anthranilate synthase | Chorismate + L-Glutamine → Anthranilate + L-Glutamate + H+ + Pyruvate | cytosol | 4.1.3.27 | trpE and trpD | -
ANPRT: Anthranilate phosphoribosyltransferase | Anthranilate + 5-Phospho-alpha-D-ribose_1-diphosphate → Diphosphate + N-(5-Phospho-D-ribosyl)anthranilate | cytosol | 2.4.2.18 | trpD | -
PRAIi: Phosphoribosylanthranilate isomerase (irreversible) | N-(5-Phospho-D-ribosyl)anthranilate → 1-(2-Carboxyphenylamino)-1-deoxy-D-ribulose_5-phosphate | cytosol | 5.3.1.24 | trpC | -
IGPS: Indole-3-glycerol-phosphate synthase | 1-(2-Carboxyphenylamino)-1-deoxy-D-ribulose_5-phosphate + H+ → C'-(3-Indolyl)-glycerol_3-phosphate + CO2 + H2O | cytosol | 4.1.1.48 | trpC | -
TRPS3: Tryptophan synthase (indoleglycerol phosphate) | C'-(3-Indolyl)-glycerol_3-phosphate → Glyceraldehyde_3-phosphate + Indole | cytosol | 4.1.2.8, 4.2.1.20 | trpB and trpA | -
TRPAS2: Tryptophanase (L-tryptophan) | H2O + L-Tryptophan ⇌ Indole + Ammonium + Pyruvate | cytosol | 4.1.99.1 | tnaA | -
PHETA1: Phenylalanine transaminase | 2-Oxoglutarate + L-Phenylalanine ⇌ L-Glutamate + Phenylpyruvate | cytosol | 2.6.1.1, 2.6.1.5, 2.6.1.57 | ilvE or aspC or tyrB | -
TYRTA: Tyrosine transaminase | 2-Oxoglutarate + L-Tyrosine ⇌ 3-(4-Hydroxyphenyl)pyruvate + L-Glutamate | cytosol | 2.6.1.1, 2.6.1.5, 2.6.1.57 | aspC or tyrB | -
CHORM: Chorismate mutase | Chorismate → Prephenate | cytosol | 5.4.99.5 | tyrA or pheA | -
PPND: Prephenate dehydrogenase | NAD+ + Prephenate → 3-(4-Hydroxyphenyl)pyruvate + CO2 + NADH | cytosol | 1.3.1.12 | tyrA | -
PPNDH: Prephenate dehydratase | H+ + Prephenate → CO2 + H2O + Phenylpyruvate | cytosol | 4.2.1.51, 4.2.1.91 | pheA | -

Genes: trpD, trpE, tyrA, pheA, aroC, aroH, aroG, aroF, aroB, aroD, trpC, ilvE, aspC, tyrB, aroA, aroE, ydiB, aroL, aroK, tnaA, trpB, trpA